Fatty acid synthesis in Vibrio parahaemolyticus FORC 008 (part 2 of 2)
Subsystem of AGORA2 Vibrio parahaemolyticus FORC 008, a genome-scale metabolic model of Vibrio parahaemolyticus FORC 008, version 2.01. It holds 105 reactions and 21 genes.

49. 13-methyl-trans-tetra-dec-2-enoyl-ACPNAD+ oxidoreductase (A-specific) (EAR13M14x), EC 1.3.1.9
   13-methyl-trans-tetra-dec-2-enoyl-ACP + H+ + NADH -> 13-methyl-tetra-decanoyl-ACP + NAD+  (cytosol)

50. 13-methyl-tetra-decanoyl-ACPmalonyl-[acyl-carrier-protein] C-acyltransferase (decarboxylating) (3OAS13M14), EC 2.3.1.41
   13-methyl-tetra-decanoyl-ACP + H+ + Malonyl-[acyl-carrier protein] -> 15-methyl-3-oxo-hexa-decanoyl-ACP + acyl carrier protein + CO2  (cytosol)
   Genes: Vibrio_parahaemolyticus_FORC_008__.RAST.CDS.962 and (Vibrio_parahaemolyticus_FORC_008__.RAST.CDS.2813 or Vibrio_parahaemolyticus_FORC_008__.RAST.CDS.3977 or Vibrio_parahaemolyticus_FORC_008__.RAST.CDS.958)

51. 15-methyl-3-oxo-hexa-decanoyl-ACPNADP+ oxidoreductase (3OAR15M16), EC 1.1.1.100
   15-methyl-3-oxo-hexa-decanoyl-ACP + H+ + NADPH <-> 15-methyl-3-hydroxy-hexa-decanoyl-ACP + NADP+  (cytosol)
   Genes: Vibrio_parahaemolyticus_FORC_008__.RAST.CDS.2811 or Vibrio_parahaemolyticus_FORC_008__.RAST.CDS.960 or Vibrio_parahaemolyticus_FORC_008__.RAST.CDS.4336

52. 15-methyl-3-hydroxy-hexa-decanoyl-ACP hydro-lyase (3HAD15M16), EC 4.2.1.59
   15-methyl-3-hydroxy-hexa-decanoyl-ACP -> 15-methyl-trans-hexa-dec-2-enoyl-ACP + H2O  (cytosol)

53. 15mtpalm2eACP[c][e]:nad[c]P+ oxidoreductase (A-specific) (EAR15M16), EC 1.3.1.10
   15-methyl-trans-hexa-dec-2-enoyl-ACP + H+ + NADPH -> 15-methyl-hexa-decanoyl-ACP + NADP+  (cytosol)

54. 3-oxoacyl-[acyl-carrier-protein] synthase (n-C12:0) (3OAS120), EC 2.3.1.41
   Decanoyl-ACP (n-C10:0ACP) + H+ + Malonyl-[acyl-carrier protein] -> 3-Oxododecanoyl-[acyl-carrier protein] + acyl carrier protein + CO2  (cytosol)
   Genes: (Vibrio_parahaemolyticus_FORC_008__.RAST.CDS.962 and (Vibrio_parahaemolyticus_FORC_008__.RAST.CDS.3977 or Vibrio_parahaemolyticus_FORC_008__.RAST.CDS.2813 or Vibrio_parahaemolyticus_FORC_008__.RAST.CDS.958)) or Vibrio_parahaemolyticus_FORC_008__.RAST.CDS.836

55. 3-oxoacyl-[acyl-carrier-protein] reductase (n-C12:0) (3OAR120), EC 1.1.1.100
   3-Oxododecanoyl-[acyl-carrier protein] + H+ + NADPH <-> (R)-3-Hydroxydodecanoyl-[acyl-carrier protein] + NADP+  (cytosol)
   Genes: Vibrio_parahaemolyticus_FORC_008__.RAST.CDS.2811 or Vibrio_parahaemolyticus_FORC_008__.RAST.CDS.960 or Vibrio_parahaemolyticus_FORC_008__.RAST.CDS.4336

56. 12-methyl-tridecanoyl-ACPmalonyl-[acyl-carrier-protein] C-acyltransferase (decarboxylating) (3OAS12M13), EC 2.3.1.41
   12-methyl-tridecanoyl-ACP + H+ + Malonyl-[acyl-carrier protein] -> 14-methyl-3-oxo-pentadecanoyl-ACP + acyl carrier protein + CO2  (cytosol)
   Genes: Vibrio_parahaemolyticus_FORC_008__.RAST.CDS.962 and (Vibrio_parahaemolyticus_FORC_008__.RAST.CDS.958 or Vibrio_parahaemolyticus_FORC_008__.RAST.CDS.3977 or Vibrio_parahaemolyticus_FORC_008__.RAST.CDS.2813)

57. 14-methyl-3-oxo-pentadecanoyl-ACPNADP+ oxidoreductase (3OAR14M15), EC 1.1.1.100
   14-methyl-3-oxo-pentadecanoyl-ACP + H+ + NADPH <-> 14-methyl-3-hydroxy-pentadecanoyl-ACP + NADP+  (cytosol)
   Genes: Vibrio_parahaemolyticus_FORC_008__.RAST.CDS.2811 or Vibrio_parahaemolyticus_FORC_008__.RAST.CDS.960 or Vibrio_parahaemolyticus_FORC_008__.RAST.CDS.4336

58. 3-oxoacyl-[acyl-carrier-protein] synthase (n-C16:0) (3OAS160), EC 2.3.1.41
   H+ + Malonyl-[acyl-carrier protein] + Myristoyl-ACP (n-C14:0ACP) -> 3-Oxohexadecanoyl-[acyl-carrier protein] + acyl carrier protein + CO2  (cytosol)
   Genes: ((Vibrio_parahaemolyticus_FORC_008__.RAST.CDS.2813 or Vibrio_parahaemolyticus_FORC_008__.RAST.CDS.3977 or Vibrio_parahaemolyticus_FORC_008__.RAST.CDS.958) and Vibrio_parahaemolyticus_FORC_008__.RAST.CDS.962) or Vibrio_parahaemolyticus_FORC_008__.RAST.CDS.836

59. 3-oxoacyl-[acyl-carrier-protein] reductase (n-C16:0) (3OAR160), EC 1.1.1.100
   3-Oxohexadecanoyl-[acyl-carrier protein] + H+ + NADPH <-> R-3-hydroxypalmitoyl-[acyl-carrier protein] + NADP+  (cytosol)
   Genes: Vibrio_parahaemolyticus_FORC_008__.RAST.CDS.2811 or Vibrio_parahaemolyticus_FORC_008__.RAST.CDS.960 or Vibrio_parahaemolyticus_FORC_008__.RAST.CDS.4336

60. 3-oxoacyl-[acyl-carrier-protein] synthase (n-C18:0) (3OAS180), EC 2.3.1.41
   H+ + Malonyl-[acyl-carrier protein] + Palmitoyl-ACP (n-C16:0ACP) -> 3-Oxooctadecanoyl-[acyl-carrier protein] + acyl carrier protein + CO2  (cytosol)
   Genes: (Vibrio_parahaemolyticus_FORC_008__.RAST.CDS.958 or Vibrio_parahaemolyticus_FORC_008__.RAST.CDS.2813 or Vibrio_parahaemolyticus_FORC_008__.RAST.CDS.3977) and Vibrio_parahaemolyticus_FORC_008__.RAST.CDS.962

61. 3-oxoacyl-[acyl-carrier-protein] reductase (n-C18:0) (3OAR180), EC 1.1.1.100
   3-Oxooctadecanoyl-[acyl-carrier protein] + H+ + NADPH <-> (R)-3-Hydroxyoctadecanoyl-[acyl-carrier protein] + NADP+  (cytosol)
   Genes: Vibrio_parahaemolyticus_FORC_008__.RAST.CDS.4336 or Vibrio_parahaemolyticus_FORC_008__.RAST.CDS.960 or Vibrio_parahaemolyticus_FORC_008__.RAST.CDS.2811

62. 2-methylpropionyl-ACPmalonyl-[acyl-carrier-protein] C-acyltransferase (decarboxylating) (3OAS2M3), EC 2.3.1.41
   2-methylpropionyl-ACP,isobutyryl-ACP + H+ + Malonyl-[acyl-carrier protein] -> 4-methyl-3-oxo-pentanoyl-ACP + acyl carrier protein + CO2  (cytosol)
   Genes: Vibrio_parahaemolyticus_FORC_008__.RAST.CDS.962 and (Vibrio_parahaemolyticus_FORC_008__.RAST.CDS.2813 or Vibrio_parahaemolyticus_FORC_008__.RAST.CDS.3977 or Vibrio_parahaemolyticus_FORC_008__.RAST.CDS.958)

63. 4-methyl-3-oxo-pentanoyl-ACPNADP+ oxidoreductase (3OAR4M5), EC 1.1.1.100
   4-methyl-3-oxo-pentanoyl-ACP + H+ + NADPH <-> 4-methyl-3-hydroxy-pentanoyl-ACP + NADP+  (cytosol)
   Genes: Vibrio_parahaemolyticus_FORC_008__.RAST.CDS.2811 or Vibrio_parahaemolyticus_FORC_008__.RAST.CDS.960 or Vibrio_parahaemolyticus_FORC_008__.RAST.CDS.4336

64. 3-methylbutanoyl-ACPmalonyl-[acyl-carrier-protein] C-acyltransferase (decarboxylating) (3OAS3M4), EC 2.3.1.41
   3-methylbutanoyl-ACP,isovaleryl-ACP + H+ + Malonyl-[acyl-carrier protein] -> 5-methyl-3-oxo-hexanoyl-ACP + acyl carrier protein + CO2  (cytosol)
   Genes: (Vibrio_parahaemolyticus_FORC_008__.RAST.CDS.2813 or Vibrio_parahaemolyticus_FORC_008__.RAST.CDS.3977 or Vibrio_parahaemolyticus_FORC_008__.RAST.CDS.958) and Vibrio_parahaemolyticus_FORC_008__.RAST.CDS.962

65. 5-methyl-3-oxo-hexanoyl-ACPNADP+ oxidoreductase (3OAR5M6), EC 1.1.1.100
   5-methyl-3-oxo-hexanoyl-ACP + H+ + NADPH <-> 5-methyl-3-hydroxy-hexanoyl-ACP + NADP+  (cytosol)
   Genes: Vibrio_parahaemolyticus_FORC_008__.RAST.CDS.2811 or Vibrio_parahaemolyticus_FORC_008__.RAST.CDS.4336 or Vibrio_parahaemolyticus_FORC_008__.RAST.CDS.960

66. 5-methyl-3-hydroxy-hexanoyl-ACP hydro-lyase (3HAD5M6), EC 4.2.1.59
   5-methyl-3-hydroxy-hexanoyl-ACP -> 5-methyl-trans-hex-2-enoyl-ACP + H2O  (cytosol)

67. 5-methyl-trans-hex-2-enoyl-ACPNAD+ oxidoreductase (A-specific) (EAR5M6x), EC 1.3.1.9
   5-methyl-trans-hex-2-enoyl-ACP + H+ + NADH -> 5-methyl-hexanoyl-ACP + NAD+  (cytosol)

68. 5-methyl-hexanoyl-ACPmalonyl-[acyl-carrier-protein] C-acyltransferase (decarboxylating) (3OAS5M6), EC 2.3.1.41
   5-methyl-hexanoyl-ACP + H+ + Malonyl-[acyl-carrier protein] -> 7-methyl-3-oxo-octanoyl-ACP + acyl carrier protein + CO2  (cytosol)
   Genes: Vibrio_parahaemolyticus_FORC_008__.RAST.CDS.962 and (Vibrio_parahaemolyticus_FORC_008__.RAST.CDS.958 or Vibrio_parahaemolyticus_FORC_008__.RAST.CDS.2813 or Vibrio_parahaemolyticus_FORC_008__.RAST.CDS.3977)

69. 7-methyl-3-oxo-octanoyl-ACPNADP+ oxidoreductase (3OAR7M8), EC 1.1.1.100
   7-methyl-3-oxo-octanoyl-ACP + H+ + NADPH <-> 7-methyl-3-hydroxy-octanoyl-ACP + NADP+  (cytosol)
   Genes: Vibrio_parahaemolyticus_FORC_008__.RAST.CDS.960 or Vibrio_parahaemolyticus_FORC_008__.RAST.CDS.4336 or Vibrio_parahaemolyticus_FORC_008__.RAST.CDS.2811

70. 7-methyl-3-hydroxy-octanoyl-ACP hydro-lyase (3HAD7M8), EC 4.2.1.59
   7-methyl-3-hydroxy-octanoyl-ACP -> 7-methyl-trans-oct-2-enoyl-ACP + H2O  (cytosol)

71. 7-methyl-trans-oct-2-enoyl-ACPNAD+ oxidoreductase (A-specific) (EAR7M8x), EC 1.3.1.9
   7-methyl-trans-oct-2-enoyl-ACP + H+ + NADH -> 7-methyl-octanoyl-ACP + NAD+  (cytosol)

72. 7-methyl-octanoyl-ACPmalonyl-[acyl-carrier-protein] C-acyltransferase (decarboxylating) (3OAS7M8), EC 2.3.1.41
   7-methyl-octanoyl-ACP + H+ + Malonyl-[acyl-carrier protein] -> 9-methyl-3-oxo-decanoyl-ACP + acyl carrier protein + CO2  (cytosol)
   Genes: Vibrio_parahaemolyticus_FORC_008__.RAST.CDS.962 and (Vibrio_parahaemolyticus_FORC_008__.RAST.CDS.958 or Vibrio_parahaemolyticus_FORC_008__.RAST.CDS.3977 or Vibrio_parahaemolyticus_FORC_008__.RAST.CDS.2813)

73. 9-methyl-3-oxo-decanoyl-ACPNADP+ oxidoreductase (3OAR9M10), EC 1.1.1.100
   9-methyl-3-oxo-decanoyl-ACP + H+ + NADPH <-> 9-methyl-3-hydroxy-decanoyl-ACP + NADP+  (cytosol)
   Genes: Vibrio_parahaemolyticus_FORC_008__.RAST.CDS.960 or Vibrio_parahaemolyticus_FORC_008__.RAST.CDS.4336 or Vibrio_parahaemolyticus_FORC_008__.RAST.CDS.2811

74. 9-methyl-3-hydroxy-decanoyl-ACP hydro-lyase (3HAD9M10), EC 4.2.1.59
   9-methyl-3-hydroxy-decanoyl-ACP -> 9-methyl-trans-dec-2-enoyl-ACP + H2O  (cytosol)

75. 9-methyl-trans-dec-2-enoyl-ACPNAD+ oxidoreductase (A-specific) (EAR9M10x), EC 1.3.1.9
   9-methyl-trans-dec-2-enoyl-ACP + H+ + NADH -> 9-methyl-decanoyl-ACP + NAD+  (cytosol)

76. 9-methyl-decanoyl-ACPmalonyl-[acyl-carrier-protein] C-acyltransferase (decarboxylating) (3OAS9M10), EC 2.3.1.41
   9-methyl-decanoyl-ACP + H+ + Malonyl-[acyl-carrier protein] -> 11-methyl-3-oxo-dodecanoyl-ACP + acyl carrier protein + CO2  (cytosol)
   Genes: (Vibrio_parahaemolyticus_FORC_008__.RAST.CDS.3977 or Vibrio_parahaemolyticus_FORC_008__.RAST.CDS.2813 or Vibrio_parahaemolyticus_FORC_008__.RAST.CDS.958) and Vibrio_parahaemolyticus_FORC_008__.RAST.CDS.962

77. 11-methyl-3-oxo-dodecanoyl-ACPNADP+ oxidoreductase (3OAR11M12), EC 1.1.1.100
   11-methyl-3-oxo-dodecanoyl-ACP + H+ + NADPH <-> 11-methyl-3-hydroxy-dodecanoyl-ACP + NADP+  (cytosol)
   Genes: Vibrio_parahaemolyticus_FORC_008__.RAST.CDS.2811 or Vibrio_parahaemolyticus_FORC_008__.RAST.CDS.960 or Vibrio_parahaemolyticus_FORC_008__.RAST.CDS.4336

78. 11-methyl-3-hydroxy-dodecanoyl-ACP hydro-lyase (3HAD11M12), EC 4.2.1.59
   11-methyl-3-hydroxy-dodecanoyl-ACP -> 11-methyl-trans-dodec-2-enoyl-ACP + H2O  (cytosol)

79. 11mtddec2eACP[c][e]:nad[c]P+ oxidoreductase (A-specific) (EAR11M12), EC 1.3.1.10
   11-methyl-trans-dodec-2-enoyl-ACP + H+ + NADPH -> 11-methyl-dodecanoyl-ACP + NADP+  (cytosol)

80. 4-methyl-3-oxo-hexanoyl-ACPmalonyl-[acyl-carrier-protein] C-acyltransferase (decarboxylating) (3OAS4M3O6), EC 2.3.1.41
   2-methylbutanoyl-ACP,2-methylbutyryl-ACP + H+ + Malonyl-[acyl-carrier protein] -> 4-methyl-3-oxo-hexanoyl-ACP + acyl carrier protein + CO2  (cytosol)
   Genes: (Vibrio_parahaemolyticus_FORC_008__.RAST.CDS.958 or Vibrio_parahaemolyticus_FORC_008__.RAST.CDS.2813 or Vibrio_parahaemolyticus_FORC_008__.RAST.CDS.3977) and Vibrio_parahaemolyticus_FORC_008__.RAST.CDS.962

81. 4-methyl-3-oxo-hexanoyl-ACPNADP+ oxidoreductase (3OAR4M6), EC 1.1.1.100
   4-methyl-3-oxo-hexanoyl-ACP + H+ + NADPH <-> 4-methyl-3-hydroxy-hexanoyl-ACP + NADP+  (cytosol)
   Genes: Vibrio_parahaemolyticus_FORC_008__.RAST.CDS.2811 or Vibrio_parahaemolyticus_FORC_008__.RAST.CDS.960 or Vibrio_parahaemolyticus_FORC_008__.RAST.CDS.4336

82. 4-methyl-3-hydroxy-hexanoyl-ACP hydro-lyase (3HAD4M6), EC 4.2.1.59
   4-methyl-3-hydroxy-hexanoyl-ACP -> 4-methyl-trans-hex-2-enoyl-ACP + H2O  (cytosol)

83. 4mthex2eACP[c][e]:nad[c]P+ oxidoreductase (A-specific) (EAR4M6), EC 1.3.1.10
   4-methyl-trans-hex-2-enoyl-ACP + H+ + NADPH -> 4-methyl-hexanoyl-ACP + NADP+  (cytosol)

84. 4-methyl-hexanoyl-ACPmalonyl-[acyl-carrier-protein] C-acyltransferase (decarboxylating) (3OAS4M6), EC 2.3.1.41
   4-methyl-hexanoyl-ACP + H+ + Malonyl-[acyl-carrier protein] -> 6-methyl-3-oxo-octanoyl-ACP + acyl carrier protein + CO2  (cytosol)
   Genes: Vibrio_parahaemolyticus_FORC_008__.RAST.CDS.962 and (Vibrio_parahaemolyticus_FORC_008__.RAST.CDS.958 or Vibrio_parahaemolyticus_FORC_008__.RAST.CDS.3977 or Vibrio_parahaemolyticus_FORC_008__.RAST.CDS.2813)

85. 6-methyl-3-oxo-octanoyl-ACPNADP+ oxidoreductase (3OAR6M8), EC 1.1.1.100
   6-methyl-3-oxo-octanoyl-ACP + H+ + NADPH <-> 6-methyl-3-hydroxy-octanoyl-ACP + NADP+  (cytosol)
   Genes: Vibrio_parahaemolyticus_FORC_008__.RAST.CDS.2811 or Vibrio_parahaemolyticus_FORC_008__.RAST.CDS.4336 or Vibrio_parahaemolyticus_FORC_008__.RAST.CDS.960

86. 6-methyl-3-hydroxy-octanoyl-ACP hydro-lyase (3HAD6M8), EC 4.2.1.59
   6-methyl-3-hydroxy-octanoyl-ACP -> 6-methyl-trans-oct-2-enoyl-ACP + H2O  (cytosol)

87. 6-methyl-trans-oct-2-enoyl-ACPNAD+ oxidoreductase (A-specific) (EAR6M8x), EC 1.3.1.9
   6-methyl-trans-oct-2-enoyl-ACP + H+ + NADH -> 6-methyl-octanoyl-ACP + NAD+  (cytosol)

88. 6-methyl-octanoyl-ACPmalonyl-[acyl-carrier-protein] C-acyltransferase (decarboxylating) (3OAS6M8), EC 2.3.1.41
   6-methyl-octanoyl-ACP + H+ + Malonyl-[acyl-carrier protein] -> 8-methyl-3-oxo-decanoyl-ACP + acyl carrier protein + CO2  (cytosol)
   Genes: Vibrio_parahaemolyticus_FORC_008__.RAST.CDS.962 and (Vibrio_parahaemolyticus_FORC_008__.RAST.CDS.958 or Vibrio_parahaemolyticus_FORC_008__.RAST.CDS.3977 or Vibrio_parahaemolyticus_FORC_008__.RAST.CDS.2813)

89. 8-methyl-3-oxo-decanoyl-ACPNADP+ oxidoreductase (3OAR8M10), EC 1.1.1.100
   8-methyl-3-oxo-decanoyl-ACP + H+ + NADPH <-> 8-methyl-3-hydroxy-decanoyl-ACP + NADP+  (cytosol)
   Genes: Vibrio_parahaemolyticus_FORC_008__.RAST.CDS.2811 or Vibrio_parahaemolyticus_FORC_008__.RAST.CDS.4336 or Vibrio_parahaemolyticus_FORC_008__.RAST.CDS.960

90. 8-methyl-3-hydroxy-decanoyl-ACP hydro-lyase (3HAD8M10), EC 4.2.1.59
   8-methyl-3-hydroxy-decanoyl-ACP -> 8-methyl-trans-dec-2-enoyl-ACP + H2O  (cytosol)

91. 8-methyl-trans-dec-2-enoyl-ACPNAD+ oxidoreductase (A-specific) (EAR8M10x), EC 1.3.1.9
   8-methyl-trans-dec-2-enoyl-ACP + H+ + NADH -> 8-methyl-decanoyl-ACP + NAD+  (cytosol)

92. 8-methyl-decanoyl-ACPmalonyl-[acyl-carrier-protein] C-acyltransferase (decarboxylating) (3OAS8M10), EC 2.3.1.41
   8-methyl-decanoyl-ACP + H+ + Malonyl-[acyl-carrier protein] -> 10-methyl-3-oxo-dodecanoyl-ACP + acyl carrier protein + CO2  (cytosol)
   Genes: (Vibrio_parahaemolyticus_FORC_008__.RAST.CDS.3977 or Vibrio_parahaemolyticus_FORC_008__.RAST.CDS.2813 or Vibrio_parahaemolyticus_FORC_008__.RAST.CDS.958) and Vibrio_parahaemolyticus_FORC_008__.RAST.CDS.962

93. 10-methyl-3-oxo-dodecanoyl-ACPNADP+ oxidoreductase (3OAR10M12), EC 1.1.1.100
   10-methyl-3-oxo-dodecanoyl-ACP + H+ + NADPH <-> 10-methyl-3-hydroxy-dodecanoyl-ACP + NADP+  (cytosol)
   Genes: Vibrio_parahaemolyticus_FORC_008__.RAST.CDS.2811 or Vibrio_parahaemolyticus_FORC_008__.RAST.CDS.960 or Vibrio_parahaemolyticus_FORC_008__.RAST.CDS.4336

94. 4-methyl-pentanoyl-ACPmalonyl-[acyl-carrier-protein] C-acyltransferase (decarboxylating) (3OAS4M5), EC 2.3.1.41
   4-methyl-pentanoyl-ACP + H+ + Malonyl-[acyl-carrier protein] -> 6-methyl-3-oxo-heptanoyl-ACP + acyl carrier protein + CO2  (cytosol)
   Genes: (Vibrio_parahaemolyticus_FORC_008__.RAST.CDS.958 or Vibrio_parahaemolyticus_FORC_008__.RAST.CDS.3977 or Vibrio_parahaemolyticus_FORC_008__.RAST.CDS.2813) and Vibrio_parahaemolyticus_FORC_008__.RAST.CDS.962

95. 6-methyl-3-oxo-heptanoyl-ACPNADP+ oxidoreductase (3OAR6M7), EC 1.1.1.100
   6-methyl-3-oxo-heptanoyl-ACP + H+ + NADPH <-> 6-methyl-3-hydroxy-heptanoyl-ACP + NADP+  (cytosol)
   Genes: Vibrio_parahaemolyticus_FORC_008__.RAST.CDS.4336 or Vibrio_parahaemolyticus_FORC_008__.RAST.CDS.960 or Vibrio_parahaemolyticus_FORC_008__.RAST.CDS.2811

96. 3-oxoacyl-[acyl-carrier-protein] synthase (n-C6:0) (3OAS60), EC 2.3.1.41
   Butyryl-ACP (n-C4:0ACP) + H+ + Malonyl-[acyl-carrier protein] -> 3-Oxohexanoyl-[acyl-carrier protein] + acyl carrier protein + CO2  (cytosol)
   Genes: ((Vibrio_parahaemolyticus_FORC_008__.RAST.CDS.958 or Vibrio_parahaemolyticus_FORC_008__.RAST.CDS.2813 or Vibrio_parahaemolyticus_FORC_008__.RAST.CDS.3977) and Vibrio_parahaemolyticus_FORC_008__.RAST.CDS.962) or Vibrio_parahaemolyticus_FORC_008__.RAST.CDS.836

97. 3-oxoacyl-[acyl-carrier-protein] reductase (n-C6:0) (3OAR60), EC 1.1.1.100
   3-Oxohexanoyl-[acyl-carrier protein] + H+ + NADPH <-> (R)-3-Hydroxyhexanoyl-[acyl-carrier protein] + NADP+  (cytosol)
   Genes: Vibrio_parahaemolyticus_FORC_008__.RAST.CDS.2811 or Vibrio_parahaemolyticus_FORC_008__.RAST.CDS.4336 or Vibrio_parahaemolyticus_FORC_008__.RAST.CDS.960

98. 6-methyl-heptanoyl-ACPmalonyl-[acyl-carrier-protein] C-acyltransferase (decarboxylating) (3OAS6M7), EC 2.3.1.41
   6-methyl-heptanoyl-ACP + H+ + Malonyl-[acyl-carrier protein] -> 8-methyl-3-oxo-nonanoyl-ACP + acyl carrier protein + CO2  (cytosol)
   Genes: Vibrio_parahaemolyticus_FORC_008__.RAST.CDS.962 and (Vibrio_parahaemolyticus_FORC_008__.RAST.CDS.958 or Vibrio_parahaemolyticus_FORC_008__.RAST.CDS.3977 or Vibrio_parahaemolyticus_FORC_008__.RAST.CDS.2813)

99. 8-methyl-3-oxo-nonanoyl-ACPNADP+ oxidoreductase (3OAR8M9), EC 1.1.1.100
   8-methyl-3-oxo-nonanoyl-ACP + H+ + NADPH <-> 8-methyl-3-hydroxy-nonanoyl-ACP + NADP+  (cytosol)
   Genes: Vibrio_parahaemolyticus_FORC_008__.RAST.CDS.2811 or Vibrio_parahaemolyticus_FORC_008__.RAST.CDS.4336 or Vibrio_parahaemolyticus_FORC_008__.RAST.CDS.960

100. 3-oxoacyl-[acyl-carrier-protein] synthase (n-C8:0) (3OAS80), EC 2.3.1.41
   H+ + Hexanoyl-ACP (n-C6:0ACP) + Malonyl-[acyl-carrier protein] -> 3-Oxooctanoyl-[acyl-carrier protein] + acyl carrier protein + CO2  (cytosol)
   Genes: (Vibrio_parahaemolyticus_FORC_008__.RAST.CDS.962 and (Vibrio_parahaemolyticus_FORC_008__.RAST.CDS.2813 or Vibrio_parahaemolyticus_FORC_008__.RAST.CDS.3977 or Vibrio_parahaemolyticus_FORC_008__.RAST.CDS.958)) or Vibrio_parahaemolyticus_FORC_008__.RAST.CDS.836

101. 3-oxoacyl-[acyl-carrier-protein] reductase (n-C8:0) (3OAR80), EC 1.1.1.100
   3-Oxooctanoyl-[acyl-carrier protein] + H+ + NADPH <-> (R)-3-Hydroxyoctanoyl-[acyl-carrier protein] + NADP+  (cytosol)
   Genes: Vibrio_parahaemolyticus_FORC_008__.RAST.CDS.2811 or Vibrio_parahaemolyticus_FORC_008__.RAST.CDS.960 or Vibrio_parahaemolyticus_FORC_008__.RAST.CDS.4336

102. 8-methyl-nonanoyl-ACPmalonyl-[acyl-carrier-protein] C-acyltransferase (decarboxylating) (3OAS8M9), EC 2.3.1.41
   8-methyl-nonanoyl-ACP + H+ + Malonyl-[acyl-carrier protein] -> 10-methyl-3-oxo-undecanoyl-ACP + acyl carrier protein + CO2  (cytosol)
   Genes: Vibrio_parahaemolyticus_FORC_008__.RAST.CDS.962 and (Vibrio_parahaemolyticus_FORC_008__.RAST.CDS.958 or Vibrio_parahaemolyticus_FORC_008__.RAST.CDS.2813 or Vibrio_parahaemolyticus_FORC_008__.RAST.CDS.3977)

103. 10-methyl-3-oxo-undecanoyl-ACPNADP+ oxidoreductase (3OAR10M11), EC 1.1.1.100
   10-methyl-3-oxo-undecanoyl-ACP + H+ + NADPH <-> 10-methyl-3-hydroxy-undecanoyl-ACP + NADP+  (cytosol)
   Genes: Vibrio_parahaemolyticus_FORC_008__.RAST.CDS.2811 or Vibrio_parahaemolyticus_FORC_008__.RAST.CDS.960 or Vibrio_parahaemolyticus_FORC_008__.RAST.CDS.4336

104. beta-ketoacyl-ACP synthase (KAS14), EC 2.3.1.41
   Acetyl-ACP + H+ + Malonyl-[acyl-carrier protein] -> acyl carrier protein + Acetoacetyl-ACP + CO2  (cytosol)
   Genes: ((Vibrio_parahaemolyticus_FORC_008__.RAST.CDS.3977 or Vibrio_parahaemolyticus_FORC_008__.RAST.CDS.2813 or Vibrio_parahaemolyticus_FORC_008__.RAST.CDS.958) and Vibrio_parahaemolyticus_FORC_008__.RAST.CDS.962) or Vibrio_parahaemolyticus_FORC_008__.RAST.CDS.836

105. 3-oxoacyl-[acyl-carrier-protein] reductase (n-C4:0) (3OAR40), EC 1.1.1.100
   Acetoacetyl-ACP + H+ + NADPH <-> (3R)-3-Hydroxyacyl-[acyl-carrier protein] + NADP+  (cytosol)
   Genes: Vibrio_parahaemolyticus_FORC_008__.RAST.CDS.2811 or Vibrio_parahaemolyticus_FORC_008__.RAST.CDS.960 or Vibrio_parahaemolyticus_FORC_008__.RAST.CDS.4336